# Cardiolipin Biosynthesis CL(14:0/22:5(7Z,10Z,13Z,16Z,19Z)/22:6(4Z,7Z,10Z,13Z,16Z,19Z)/18:1(9Z)) (SMP0661840)

Organism: Rattus norvegicus
Category: Metabolite Pathway / Metabolic

## Summary
Cardiolipin (CL) is an important component of the inner mitochondrial membrane where it constitutes about 20% of the total lipid composition. It is essential for the optimal function of numerous enzymes that are involved in mitochondrial energy metabolism (Wikipedia). Cardiolipin biosynthesis occurs mainly in the mitochondria, but there also exists an alternative synthesis route for CDP-diacylglycerol that takes place in the endoplasmic reticulum. This second route may supplement this pathway. All membrane-localized enzymes are coloured dark green in the image. First, dihydroxyacetone phosphate (or glycerone phosphate) from glycolysis is used by the cytosolic enzyme glycerol-3-phosphate dehydrogenase [NAD(+)] to synthesize sn-glycerol 3-phosphate. Second, the mitochondrial outer membrane enzyme glycerol-3-phosphate acyltransferase esterifies an acyl-group to the sn-1 position of sn-glycerol 3-phosphate to form 1-acyl-sn-glycerol 3-phosphate (lysophosphatidic acid or LPA). Third, the enzyme 1-acyl-sn-glycerol-3-phosphate acyltransferase converts LPA into phosphatidic acid (PA or 1,2-diacyl-sn-glycerol 3-phosphate) by esterifying an acyl-group to the sn-2 position of the glycerol backbone. PA is then transferred to the inner mitochondrial membrane to continue cardiolipin synthesis. Fourth, magnesium-dependent phosphatidate cytidylyltransferase catalyzes the conversion of PA into CDP-diacylglycerol. Fifth, CDP-diacylglycerol--glycerol-3-phosphate 3-phosphatidyltransferase synthesizes phosphatidylglycerophosphate (PGP). Sixth, phosphatidylglycerophosphatase and protein-tyrosine phosphatase dephosphorylates PGP to form phosphatidylglycerol (PG). Last, cardiolipin synthase catalyzes the synthesis of cardiolipin by transferring a phosphatidyl group from a second CDP-diacylglycerol to PG. It requires a divalent metal cation cofactor.

## References
PMID 15057822, PMID 22673903, PMID 15489334, PMID 15632090